One subsystem of OptFlux repository model iPC815, a genome-scale metabolic model of an organism that the file does not name: 1 reaction and 1 gene.

- H2O + Lactose ⇌ D-Glucose + D-Galactose in the cytosol. beta-galatosidase (EC 3.2.1.108, 3.2.1.23), encoded by YPO1654.

Subsystem: galactose metabolism